# Selenocompound metabolism - Xylella fastidiosa Hib4
KEGG pathway xfh00450
Organism: Xylella fastidiosa Hib4 (Prokaryotes > Bacteria > other Gammaproteobacteria > Xylella)
Derived from the reference map by orthology, which does not show that the pathway is active here.
Class: Metabolism > Metabolism of other amino acids

Reactions:
L-Selenocysteine => L-Alanine + Hydrogen selenide. L-Selenocysteine + Reduced acceptor <=> Hydrogen selenide + L-Alanine + Acceptor (R03599, EC 4.4.1.16). Catalysed by cysteine desulfurase / selenocysteine lyase: XFHB_04235.
Selenate => Adenylyl selenate. ATP + Selenate <=> Diphosphate + Adenylyl selenate (R04929, EC 2.7.7.4). Catalysed by bifunctional enzyme CysN/CysC: cysN (XFHB_04360); sulfate adenylyltransferase subunit 2: cysD (XFHB_04355).
L-Selenocysteine => L-Selenocystathionine. O-Phosphorylhomoserine + L-Selenocysteine <=> L-Selenocystathionine + Orthophosphate (R04944, EC 2.5.1.48). Catalysed by cystathionine gamma-synthase: XFHB_11030.
Selenohomocysteine => L-Selenomethionine. Selenohomocysteine + 5-Methyltetrahydropteroyltri-L-glutamate <=> L-Selenomethionine + Tetrahydropteroyltri-L-glutamate (R09365, EC 2.1.1.14). Catalysed by 5-methyltetrahydropteroyltriglutamate--homocysteine methyltransferase: metE (XFHB_08765).
L-Selenomethionine => Selenomethionyl-tRNA(Met). ATP + L-Selenomethionine + tRNA(Met) <=> AMP + Diphosphate + Selenomethionyl-tRNA(Met) (R04773, EC 6.1.1.10). Catalysed by methionyl-tRNA synthetase: metG (XFHB_02245).
L-Selenocysteine => L-Selenocystathionine. O-Succinyl-L-homoserine + L-Selenocysteine <=> L-Selenocystathionine + Succinate (R04946, EC 2.5.1.48). Catalysed by cystathionine gamma-synthase: XFHB_11030.
Selenite => Hydrogen selenide. Hydrogen selenide + 3 NADP+ + 3 H2O <=> Selenite + 3 NADPH + 5 H+ (R03596, EC 1.8.1.9). Catalysed by thioredoxin reductase (NADPH): trxB (XFHB_04120).
Methylselenic acid => Methaneselenol. 2 NADPH + 2 H+ + Methylselenic acid <=> 2 NADP+ + 2 H2O + Methaneselenol (R09372, EC 1.8.1.9). Catalysed by thioredoxin reductase (NADPH): trxB.
